Path2Models BMID000000142668: Glutathione metabolism
Organism: Campylobacter jejuni subsp. jejuni (strain S3)
3 reactions and 3 genes.
The model assigns no subsystems; reactions are grouped by the KEGG pathway of their KEGG reaction, so a group may be only a fragment of its pathway. Arrows are two-way because the pipeline did not curate directions.

1. Isocitrate:NADP+ oxidoreductase (decarboxylating) (MNXR31729_i), EC 1.1.1.42
   CO(2) + 2-oxoglutarate + NADPH <=> NADP(+) + isocitrate(3-)  (intracellular)
   Genes: CJS3_0521
   KEGG R00267

2. L-cysteinylglycine dipeptidase (MNXR718_i), EC 3.4.11.1, 3.4.11.2, 3.4.11.23, 3.4.13.-, 3.4.13.18, 3.4.13.3
   H2O + L-cysteinylglycine <=> glycine + L-cysteine zwitterion  (intracellular)
   Genes: CJS3_0971 or CJS3_1030
   KEGG R00899

3. R04951 (MNXR15854_i), EC 3.4.11.1, 3.4.11.2, 3.4.11.23, 3.4.13.-
   H2O + R-S-Cysteinylglycine <=> S-alkyl-L-cysteine + glycine  (intracellular)
   Genes: CJS3_0971 or CJS3_1030
   KEGG R04951

Genes: CJS3_0521, CJS3_0971, CJS3_1030